Thiamine metabolism in Clostridium tetani (strain Massachusetts / E88)
Subsystem of Path2Models BMID000000140941, a genome-scale metabolic model of Clostridium tetani (strain Massachusetts / E88). It holds 13 reactions and 16 genes.
The model assigns no subsystems; reactions are grouped by the KEGG pathway of their KEGG reaction, so a group may be only a fragment of its pathway. Arrows are two-way because the pipeline did not curate directions.

reaction | equation | compartment | EC | gene rule | PMID
ATP:thiamine-diphosphate phosphotransferase | Thiamin triphosphate + ADP <-> ATP + Thiamine diphosphate | intracellular | 2.7.4.15, 2.7.6.2 | CTC_RS06275 [CTC01228] | -
ATP:thiamine diphosphotransferase | H(+) + AMP + Thiamine diphosphate <-> ATP + Thiamine | intracellular | 2.7.6.2 | CTC_RS06275 [CTC01228] | -
Thiamin-triphosphate phosphohydrolase | Thiamin triphosphate + H2O <-> H(+) + Thiamine diphosphate + phosphate | intracellular | 3.6.1.28 | CTC_RS06275 [CTC01228] | -
ATP:thiamin-phosphate phosphotransferase | ATP + thiamine(1+) monophosphate(2-) <-> ADP + Thiamine diphosphate | intracellular | 2.7.4.16 | - | -
L-cysteine:[ThiI] sulfurtransferase | L-cysteine zwitterion + [Enzyme]-cysteine <-> L-alanine zwitterion + [Enzyme]-S-sulfanylcysteine | intracellular | 2.8.1.7 | nifS [CTC01050] or CTC_RS07565 [CTC01459] | -
ATP:4-methyl-5-(2-hydroxyethyl)-thiazole 2-phosphotransferase | H(+) + ADP + 4-methyl-5-(2-phosphonatooxyethyl)thiazole(2-) <-> ATP + 5-(2-hydroxyethyl)-4-methylthiazole | intracellular | 2.7.1.50 | thiM [CTC01752] or MetaCyc_GJAM_1617_MONOMER or MetaCyc_GJAM_1613_MONOMER | -
ATP:4-amino-2-methyl-5-phosphomethylpyrimidine phosphotransferase | 2-Methyl-4-amino-5-hydroxymethylpyrimidine diphosphate + ADP <-> ATP + 4-amino-2-methyl-5-phosphonatomethylpyrimidine(2-) | intracellular | 2.7.4.7 | thiD [CTC01753] or MetaCyc_GJAM_1614_MONOMER | -
ATP:4-amino-5-hydroxymethyl-2-methylpyrimidine 5-phosphotransferase | H(+) + ADP + 4-amino-2-methyl-5-phosphonatomethylpyrimidine(2-) <-> ATP + 4-amino-5-hydroxymethyl-2-methylpyrimidine | intracellular | 2.7.1.49 | thiD [CTC01753] or MetaCyc_GJAM_1614_MONOMER | -
R03472 | 4-amino-5-hydroxymethyl-2-methylpyrimidine <-> 5-amino-1-(5-phosphonato-D-ribosyl)imidazol-3-ium | intracellular | - | thiC [CTC00828] | -
2-methyl-4-amino-5-hydroxymethylpyrimidine-diphosphate:4-methyl-5-(2-phosphoethyl)-thiazole 2-methyl-4-aminopyridine-5-methenyltransferase | H(+) + 2-Methyl-4-amino-5-hydroxymethylpyrimidine diphosphate + 4-methyl-5-(2-phosphonatooxyethyl)thiazole(2-) <-> diphosphate(3-) + thiamine(1+) monophosphate(2-) | intracellular | 2.5.1.3 | CTC_RS09050 [CTC01746] or thiE [CTC01751] or MetaCyc_GJAM_1612_MONOMER | -
ATP:[ThiS] adenylyltransferase | diphosphate(3-) + C15813 <-> C15810 + ATP | intracellular | 2.7.7.73 | thiF [CTC01750] | -
1-Deoxy-D-xylulose-5-phosphate pyruvate-lyase (carboxylating) | H(+) + pyruvate + D-glyceraldehyde 3-phosphate <-> CO(2) + 1-deoxy-D-xylulose 5-phosphate(2-) | intracellular | 2.2.1.7 | dxs [CTC01575] or MetaCyc_GJAM_1452_MONOMER | -
2-(2-carboxy-4-methylthiazol-5-yl)ethyl phosphate isomerase | 2-(2-carboxy-4-methylthiazol-5-yl)ethyl phosphate <-> (R,Z)- 2-(2-carboxy-4-methylthiazol-5(2H)-ylidene)ethyl phosphate | intracellular | 5.3.99.10 | MetaCyc_GJAM_1608_MONOMER | -

Genes: CTC_RS06275, nifS, CTC_RS07565, thiF, thiC, thiM, MetaCyc_GJAM_1617_MONOMER, MetaCyc_GJAM_1613_MONOMER, thiD, MetaCyc_GJAM_1614_MONOMER, CTC_RS09050, thiE, MetaCyc_GJAM_1612_MONOMER, dxs, MetaCyc_GJAM_1452_MONOMER, MetaCyc_GJAM_1608_MONOMER